One subsystem of CP058975 (sDiegoMart/coralme), a genome-scale metabolic model of an organism or community that the file does not name: 12 reactions and 9 genes.
The model file names no subsystems; reactions are grouped by the subsystem or pathway that their identifiers have in BiGG, VMH, KEGG or MetaCyc, so a group may be only a fragment of its pathway.

1. Murein D,D-carboxypeptidase (murein5p3p) (periplasm), EC 3.4.16.4, 3.4.21.-
   H2O + Two linked disacharide pentapeptide and tripeptide murein units (uncrosslinked, middle of chain) => D-Alanine + Two linked disacharide tetrapeptide and tripeptide murein units (uncrosslinked, middle of chain)  (periplasm)
   Genes: G_PA14_12100 [HXW90_27735] or G_PA14_24690 [HXW90_23495]

2. Murein polymerizing transglycosylase, EC 2.4.1.-, 2.4.1.129
   2 Undecaprenyl-diphospho-N-acetylmuramoyl-(N-acetylglucosamine)-L-ala-D-glu-meso-2,6-diaminopimeloyl-D-ala-D-ala [cytosol] => 2 H+ [cytosol] + 2 Undecaprenyl diphosphate [cytosol] + Two linked disacharide pentapeptide murein units (uncrosslinked, middle of chain) [periplasm]
   Genes: (G_PA14_62200 [HXW90_26650] and G_PA14_57360 [HXW90_05330] and G_PA14_60390 [HXW90_03950]) or (G_PA14_66670 [HXW90_02020] and G_PA14_57360 [HXW90_05330] and G_PA14_60390 [HXW90_03950]) or (G_PA14_04950 [HXW90_29530] and G_PA14_57360 [HXW90_05330] and G_PA14_60390 [HXW90_03950])

3. Murein crosslinking transpeptidase 1A:(A2pm->D-ala) (periplasm), EC 2.4.1.-, 2.4.1.129
   Two linked disacharide pentapeptide murein units (uncrosslinked, middle of chain) => D-Alanine + Two disacharide linked murein units, pentapeptide crosslinked tetrapeptide (A2pm->D-ala) (middle of chain)  (periplasm)
   Genes: G_PA14_12060 [HXW90_27755] or G_PA14_57425 [HXW90_05305] or G_PA14_62200 [HXW90_26650] or G_PA14_66670 [HXW90_02020]

4. Murein D,D-carboxypeptidase (murein5px4p) (periplasm), EC 3.4.16.4, 3.4.21.-
   H2O + Two disacharide linked murein units, pentapeptide crosslinked tetrapeptide (A2pm->D-ala) (middle of chain) => D-Alanine + Two disacharide linked murein units, tetrapeptide corsslinked tetrapeptide (A2pm->D-ala) (middle of chain)  (periplasm)
   Genes: G_PA14_12100 [HXW90_27735] or G_PA14_24690 [HXW90_23495]

5. Murein L,D-carboxypeptidase (murein5px4p) (periplasm), EC 3.4.17.13
   H2O + Two disacharide linked murein units, pentapeptide crosslinked tetrapeptide (A2pm->D-ala) (middle of chain) => D-Alanyl-D-alanine + Two disacharide linked murein units, tripeptide crosslinked tetrapeptide (A2pm->D-ala) (middle of chain)  (periplasm)

6. Murein crosslinking transpeptidase 1B:(A2pm->A2pm) (periplasm), EC 2.4.1.-, 2.4.1.129
   Two linked disacharide pentapeptide murein units (uncrosslinked, middle of chain) => D-Alanyl-D-alanine + Two disacharide linked murein units, pentapeptide corsslinked tripeptide (A2pm->A2pm) (middle of chain)  (periplasm)
   Genes: G_PA14_62200 [HXW90_26650] or G_PA14_66670 [HXW90_02020]

7. Murein L,D-carboxypeptidase (murein5px3p) (periplasm), EC 3.4.17.13
   H2O + Two disacharide linked murein units, pentapeptide corsslinked tripeptide (A2pm->A2pm) (middle of chain) => D-Alanyl-D-alanine + Two disacharide linked murein units, tripeptide crosslinked tripeptide (A2pm->A2pm) (middle of chain)  (periplasm)

8. Murein D,D-carboxypeptidase (murein5p5p) (periplasm), EC 3.4.16.4, 3.4.21.-
   H2O + Two linked disacharide pentapeptide murein units (uncrosslinked, middle of chain) => D-Alanine + Two linked disacharide pentapeptide and tetrapeptide murein units (uncrosslinked, middle of chain)  (periplasm)
   Genes: G_PA14_12100 [HXW90_27735] or G_PA14_24690 [HXW90_23495]

9. Murein D,D-carboxypeptidase (murein5p4p) (periplasm), EC 3.4.16.4, 3.4.21.-
   H2O + Two linked disacharide pentapeptide and tetrapeptide murein units (uncrosslinked, middle of chain) => D-Alanine + Two linked disacharide tetrapeptide murein units (uncrosslinked, middle of chain)  (periplasm)
   Genes: G_PA14_12100 [HXW90_27735] or G_PA14_24690 [HXW90_23495]

10. Murein polymerizing transglycosylase 2 (three linked units), EC 2.4.1.-, 2.4.1.129
   Undecaprenyl-diphospho-N-acetylmuramoyl-(N-acetylglucosamine)-L-ala-D-glu-meso-2,6-diaminopimeloyl-D-ala-D-ala [cytosol] + Two linked disacharide pentapeptide murein units (uncrosslinked, middle of chain) [periplasm] => H+ [cytosol] + Undecaprenyl diphosphate [cytosol] + Three linked disacharide pentapeptide murein units (uncrosslinked, middle of chain) [periplasm]
   Genes: (G_PA14_62200 [HXW90_26650] and G_PA14_57360 [HXW90_05330] and G_PA14_60390 [HXW90_03950]) or (G_PA14_66670 [HXW90_02020] and G_PA14_57360 [HXW90_05330] and G_PA14_60390 [HXW90_03950]) or (G_PA14_04950 [HXW90_29530] and G_PA14_57360 [HXW90_05330] and G_PA14_60390 [HXW90_03950])

11. Murein crosslinking transpeptidase 1A:(A2pm->D-ala) (periplasm), EC 2.4.1.-, 2.4.1.129
   Three linked disacharide pentapeptide murein units (uncrosslinked, middle of chain) => 2 D-Alanine + Three disacharide linked murein units (pentapeptide crosslinked tetrapeptide (A2pm->D-ala) tetrapeptide corsslinked tetrapeptide (A2pm->D-ala)) (middle of chain)  (periplasm)
   Genes: G_PA14_57425 [HXW90_05305] or G_PA14_66670 [HXW90_02020] or G_PA14_62200 [HXW90_26650]

12. Murein D,D-carboxypeptidase (murein5px4px4p) (periplasm), EC 3.4.16.4, 3.4.21.-
   H2O + Three disacharide linked murein units (pentapeptide crosslinked tetrapeptide (A2pm->D-ala) tetrapeptide corsslinked tetrapeptide (A2pm->D-ala)) (middle of chain) => D-Alanine + Three disacharide linked murein units (tetrapeptide crosslinked tetrapeptide (A2pm->D-ala) & tetrapeptide corsslinked tetrapeptide (A2pm->D-ala)) (middle of chain)  (periplasm)
   Genes: G_PA14_12100 [HXW90_27735] or G_PA14_24690 [HXW90_23495]

Genes: G_PA14_12060, G_PA14_57425, G_PA14_62200, G_PA14_66670, G_PA14_12100, G_PA14_24690, G_PA14_57360, G_PA14_60390, G_PA14_04950

Subsystem: Murein Biosynthesis